One subsystem of KBase model GCF_001941805.1, a genome-scale metabolic model of Acinetobacter junii: 18 reactions and 13 genes.
The model file names no subsystems; reactions are grouped by the subsystem or pathway that their identifiers have in BiGG, VMH, KEGG or MetaCyc, so a group may be only a fragment of its pathway.

1. phosphoenolpyruvate:D-arabinose-5-phosphate C-(1-carboxyvinyl)transferase (phosphate-hydrolysing, 2-carboxy-2-oxoethyl-forming), EC 2.5.1.55, 4.1.2.16
   H2O + Phosphoenolpyruvate + D-Arabinose5-phosphate => Phosphate + 3-Deoxy-D-manno-octulosonate8-phosphate  (cytosol)
   Genes: BVL33_RS10125

2. 3-Deoxy-D-manno-octulosonate-8-phosphate 8-phosphohydrolase, EC 3.1.3.45
   H2O + 3-Deoxy-D-manno-octulosonate8-phosphate => Phosphate + KDO  (cytosol)
   Genes: BVL33_RS07295

3. CTP:3-deoxy-D-manno-octulosonate cytidylyltransferase, EC 2.7.7.38
   CTP + KDO => PPi + H+ + CMP-KDO  (cytosol)
   Genes: BVL33_RS10530

4. CMP-3-deoxy-D-manno-oct-2-ulosonate:(KDO)-lipid IVA 3-deoxy-D-manno-oct-2-ulosonate transferase, EC 2.4.99.13
   CMP-KDO + KDO-lipid IV(A) => CMP + H+ + kdo2-lipid iva  (cytosol)

5. Endotoxin Synthesis (lauroyl transferase), EC 2.3.1.-, 2.3.1.241
   kdo2-lipid iva + Dodecanoyl-ACP => Lauroyl-KDO2-lipid IV(A) + ACP  (cytosol)
   Genes: BVL33_RS11370 and BVL33_RS15230 and BVL33_RS14660 and BVL33_RS06800

6. Endotoxin Synthesis (myristoyl transferase), EC 2.3.1.-
   Lauroyl-KDO2-lipid IV(A) + Myristoyl-ACP => kdo2-lipid a + ACP  (cytosol)

7. CMP-3-deoxy-D-manno-oct-2-ulosonate:lipid IVA 3-deoxy-D-manno-oct-2-ulosonate transferase, EC 2.4.99.12
   CMP-KDO + Lipid IV(A) => CMP + H+ + KDO-lipid IV(A)  (cytosol)

8. (R)-3-Hydroxytetradecanoly-[acyl-carrier-protein]:UDP-N-acetyl-glucosamine 3-O-(3-hydroxytetradecanoyl)transferase, EC 2.3.1.129
   UDP-N-acetylglucosamine + H+ + HMA => UDP-3-O-(beta-hydroxymyristoyl)-N-acetylglucosamine + ACP  (cytosol)
   Genes: BVL33_RS09325

9. UDP-3-O-[(3R)-3-hydroxymyristoyl]-N-acetylglucosamine amidohydrolase, EC 3.5.1.108
   H2O + UDP-3-O-(beta-hydroxymyristoyl)-N-acetylglucosamine <=> Acetate + UDP-3-O-(beta-hydroxymyristoyl)-D-glucosamine  (cytosol)
   Genes: BVL33_RS02165

10. (3R)-3-hydroxymyristoyl-[acyl-carrier protein]:UDP-3-O-[(3R)-3-hydroxymyristoyl]-alpha-D-glucosamine N-acetyltransferase, EC 2.3.1.191
   UDP-3-O-(beta-hydroxymyristoyl)-D-glucosamine + HMA => UDP-2,3-bis(3-hydroxytetradecanoyl)glucosamine + ACP  (cytosol)
   Genes: BVL33_RS09315

11. UDP-2,3-bis(3-hydroxytetradecanoyl)glucosamine:2,3-bis-(3-hydroxytetradecanoyl)-alpha-D-glucosaminyl-1-phosphate 2,3-bis(3-hydroxytetradecanoyl)-glucosaminyltransferase, EC 2.4.1.182
   UDP-2,3-bis(3-hydroxytetradecanoyl)glucosamine + Lipid X <=> UDP + Lipid A disaccharide  (cytosol)
   Genes: BVL33_RS09480

12. ATP:2,3,2',3'-tetrakis(3-hydroxytetradecanoyl)-D-glucosaminyl-beta-D-1,6-glucosaminyl-alpha-phosphate 4-O'-phosphotransferase, EC 2.7.1.130
   ATP + Lipid A disaccharide <=> ADP + H+ + Lipid IV(A)  (cytosol)
   Genes: BVL33_RS10535

13. UDP-2,3-bis[(3R)-3-hydroxymyristoyl]-alpha-D-glucosamine 2,3-bis[(3R)-3-hydroxymyristoyl]-beta-D-glucosaminyl 1-phosphate phosphohydrolase, EC 3.6.1.54
   H2O + UDP-2,3-bis(3-hydroxytetradecanoyl)glucosamine => 2 H+ + UMP + Lipid X  (cytosol)
   Genes: BVL33_RS12010

14. D-glycero-beta-D-manno-heptose-7-phosphate aldose-ketose-isomerase, EC 5.3.1.28
   Sedoheptulose7-phosphate => D-Glycero-D-manno-heptose7-phosphate  (cytosol)

15. ATP:D-glycero-beta-D-manno-heptose 7-phosphate 1-phosphotransferase, EC 2.7.1.167
   ATP + D-Glycero-D-manno-heptose7-phosphate => ADP + H+ + D-Glycero-D-manno-heptose1-7-bisphosphate  (cytosol)

16. D-glycero-beta-D-manno-heptose 1,7-bisphosphate 7-phosphohydrolase, EC 3.1.3.82
   H2O + D-Glycero-D-manno-heptose1-7-bisphosphate => Phosphate + D-Glycero-D-manno-heptose1-phosphate  (cytosol)

17. ATP:D-glycero-beta-D-manno-heptose 1-phosphate adenylyltransferase, EC 2.7.7.70
   ATP + D-Glycero-D-manno-heptose1-phosphate => PPi + ADP-D-glycero-D-manno-heptose  (cytosol)

18. ADP-D-glycero-D-manno-heptose 6-epimerase, EC 5.1.3.20
   ADP-D-glycero-D-manno-heptose => ADP-L-glycero-D-manno-heptose  (cytosol)

Genes: BVL33_RS10535, BVL33_RS10125, BVL33_RS07295, BVL33_RS09480, BVL33_RS09315, BVL33_RS02165, BVL33_RS10530, BVL33_RS11370, BVL33_RS15230, BVL33_RS14660, BVL33_RS06800, BVL33_RS09325, BVL33_RS12010

Subsystem: Lipopolysaccharide biosynthesis